Carbohydrates and related molecules in an organism or community that the file does not name
Subsystem of SRR9275062.asm1 (Gibbons-Lab/2021_microbiome_course_data), a genome-scale metabolic model of an organism or community that the file does not name. It holds 9 reactions and 6 genes.
The model file names no subsystems; reactions are grouped by the subsystem or pathway that their identifiers have in BiGG, VMH, KEGG or MetaCyc, so a group may be only a fragment of its pathway.

1. Aldehyde dehydrogenase  propanal  NAD
   H2O + NAD+ + Propanal => 2 H+ + NADH + Propionate (n-C3:0)  (cytosol)
   Genes: k141_22_116
   MetaNetX MNXR95751

2. Aldehyde dehydrogenase  aminoacetaldehyde  NAD
   Aminoacetaldehyde C2H5NO + H2O + NAD+ => Glycine + 2 H+ + NADH  (cytosol)
   Genes: k141_22_116
   MetaNetX MNXR95752

3. Aldehyde dehydrogenase  hexanal  NAD, EC 1.2.1.3, 1.2.1.36, 1.2.1.48, 1.2.1.5
   H2O + Hexanal + NAD+ => 2 H+ + Hexanoate (n-C6:0) + NADH  (cytosol)
   Genes: k141_22_116
   MetaNetX MNXR95758

4. Galactarate dehydratase, EC 4.2.1.42
   D Galactarate => 5 Dehydro 4 deoxy D glucarate + H2O  (cytosol)
   Genes: k141_44_101
   Rhea 16005, 16006; KEGG R05608; MetaNetX MNXR99955

5. 5 dehydro 4 deoxyglucarate dehydratase
   5 Dehydro 4 deoxy D glucarate + H+ => 2 5 Dioxopentanoate + CO2 + H2O  (cytosol)
   MetaNetX MNXR97069

6. Inositol catabolic reactions  lumped
   2-Inosose + ATP => ADP + Dihydroxyacetone phosphate + 2 H+ + Malonate semialdehyde  (cytosol)
   Genes: k141_63_55
   MetaNetX MNXR100843

7. Alpha N arabinofuranosidase
   Alpha L Arabinan + 3 H2O => 3 L-Arabinose  (extracellular space)
   Genes: k141_15_66
   MetaNetX MNXR100955

8. B phosphoglucomutase, EC 5.4.2.6
   Beta D glucose 6 phosphate <=> Beta D Glucose 1 phosphate  (cytosol)
   Genes: k141_15_12
   Rhea 20113, 20114; KEGG R02728; MetaNetX MNXR102549

9. Succinate dehydrogenase
   FADH2 [cytosol] + 2 H+ [extracellular space] + Menaquinone 7 [cytosol] => FAD [cytosol] + 2 H+ [cytosol] + Menaquinol 7 [cytosol]
   Genes: k141_49_57
   MetaNetX MNXR104631